Pathway: Microbial metabolism in diverse environments - Ruminococcaceae bacterium CPB6
KEGG pathway rbp01120
Organism: Ruminococcaceae bacterium CPB6 (Prokaryotes > Bacteria > Clostridia > unclassified Oscillospiraceae)
Derived from the reference map by orthology, which does not show that the pathway is active here.
Class: Pathway map

Phosphate acetyltransferase-acetate kinase pathway, acetyl-CoA => acetate (module M00579, complete in this genome):
1. Acetyl-CoA <=> Acetyl phosphate. Acetyl-CoA + Orthophosphate <=> CoA + Acetyl phosphate (R00230, EC 2.3.1.8). Catalysed by phosphate acetyltransferase: B6259_07835.
2. Acetyl phosphate <=> Acetate. ATP + Acetate <=> ADP + Acetyl phosphate (R00315, EC 2.7.2.1). Catalysed by acetate kinase: B6259_03430.

Reductive pentose phosphate cycle (Calvin cycle) (module M00165, partly present):
1. CO2 + D-Ribulose 1,5-bisphosphate <=> 3-Phospho-D-glycerate. Reaction R00024. No gene is listed for this step.
2. 3-Phospho-D-glycerate <=> 3-Phospho-D-glyceroyl phosphate. ATP + 3-Phospho-D-glycerate <=> ADP + 3-Phospho-D-glyceroyl phosphate (R01512, EC 2.7.2.3). Catalysed by phosphoglycerate kinase: B6259_09105.
3. 3-Phospho-D-glyceroyl phosphate <=> D-Glyceraldehyde 3-phosphate. D-Glyceraldehyde 3-phosphate + Orthophosphate + NAD+ <=> 3-Phospho-D-glyceroyl phosphate + NADH + H+ (R01061, EC 1.2.1.12). Catalysed by glyceraldehyde 3-phosphate dehydrogenase (phosphorylating): B6259_09055.
4. D-Glyceraldehyde 3-phosphate <=> Glycerone phosphate (R01015, EC 5.3.1.1). Catalysed by triosephosphate isomerase (TIM): B6259_09110.
5. D-Glyceraldehyde 3-phosphate + Glycerone phosphate <=> D-Fructose 1,6-bisphosphate. D-Fructose 1,6-bisphosphate <=> Glycerone phosphate + D-Glyceraldehyde 3-phosphate (R01068, EC 4.1.2.13). Catalysed by fructose-bisphosphate aldolase, class II: B6259_00415.
6. D-Fructose 1,6-bisphosphate <=> D-Fructose 6-phosphate. D-Fructose 1,6-bisphosphate + H2O <=> D-Fructose 6-phosphate + Orthophosphate (R00762, EC 3.1.3.11). Catalysed by fructose-1,6-bisphosphatase III: B6259_03380.
7. D-Fructose 6-phosphate + D-Glyceraldehyde 3-phosphate <=> D-Erythrose 4-phosphate + D-Xylulose 5-phosphate (R01067, EC 2.2.1.1). Catalysed by transketolase: B6259_04225, B6259_04230.
8. D-Erythrose 4-phosphate + Glycerone phosphate <=> Sedoheptulose 1,7-bisphosphate. Sedoheptulose 1,7-bisphosphate <=> Glycerone phosphate + D-Erythrose 4-phosphate (R01829, EC 4.1.2.13). Catalysed by fructose-bisphosphate aldolase, class II: B6259_00415.
9. From the product of step 7: D-Erythrose 4-phosphate + D-Fructose 6-phosphate <=> Sedoheptulose 7-phosphate + D-Glyceraldehyde 3-phosphate. Reaction R08575. No gene is listed for this step.
10. From the product of step 8: Sedoheptulose 1,7-bisphosphate <=> Sedoheptulose 7-phosphate. Reaction R01845. No gene is listed for this step.
11. Sedoheptulose 7-phosphate + D-Glyceraldehyde 3-phosphate <=> D-Ribose 5-phosphate + D-Xylulose 5-phosphate (R01641, EC 2.2.1.1). Catalysed by transketolase: B6259_04225, B6259_04230.
12. D-Ribose 5-phosphate <=> D-Ribulose 5-phosphate (R01056, EC 5.3.1.6). Catalysed by ribose 5-phosphate isomerase B: B6259_03510.
13. From the product of step 11: D-Xylulose 5-phosphate <=> D-Ribulose 5-phosphate. D-Ribulose 5-phosphate <=> D-Xylulose 5-phosphate (R01529, EC 5.1.3.1). Catalysed by ribulose-phosphate 3-epimerase: B6259_10070.
14. D-Ribulose 5-phosphate <=> D-Ribulose 1,5-bisphosphate. Reaction R01523. No gene is listed for this step.

Pentose phosphate pathway (Pentose phosphate cycle) (module M00004, partly present):
1. beta-D-Glucose 6-phosphate <=> D-Glucono-1,5-lactone 6-phosphate. Reaction R02736 or R10907. No gene is listed for this step.
2. D-Glucono-1,5-lactone 6-phosphate <=> 6-Phospho-D-gluconate. Reaction R02035. No gene is listed for this step.
3. 6-Phospho-D-gluconate <=> D-Ribulose 5-phosphate. Reaction R01528 or R10221. No gene is listed for this step.
4. D-Ribulose 5-phosphate <=> D-Xylulose 5-phosphate. Reaction R01529 (B6259_10070), as in step 13 of module M00165.
5. From the product of step 3: D-Ribulose 5-phosphate <=> D-Ribose 5-phosphate. Reaction R01056 (B6259_03510), as in step 12 of module M00165.
6. D-Ribose 5-phosphate + D-Xylulose 5-phosphate <=> Sedoheptulose 7-phosphate + D-Glyceraldehyde 3-phosphate. Reaction R01641 (B6259_04225, B6259_04230), as in step 11 of module M00165.
7. Sedoheptulose 7-phosphate + D-Glyceraldehyde 3-phosphate <=> D-Erythrose 4-phosphate + D-Fructose 6-phosphate. Reaction R08575. No gene is listed for this step.
8. D-Erythrose 4-phosphate + D-Xylulose 5-phosphate <=> D-Fructose 6-phosphate + D-Glyceraldehyde 3-phosphate. Reaction R01067 (B6259_04225, B6259_04230), as in step 7 of module M00165.
9. D-Fructose 6-phosphate <=> alpha-D-Glucose 6-phosphate. alpha-D-Glucose 6-phosphate <=> D-Fructose 6-phosphate (R13199, EC 5.3.1.9). Catalysed by glucose-6-phosphate isomerase: B6259_04830.
10. alpha-D-Glucose 6-phosphate <=> beta-D-Glucose 6-phosphate (R02739, EC 5.3.1.9). Catalysed by glucose-6-phosphate isomerase: B6259_04830.

Further reactions:
  Acetyl-CoA <=> Malonyl-CoA. ATP + Acetyl-CoA + HCO3- <=> ADP + Orthophosphate + Malonyl-CoA (R00742, EC 6.4.1.2). Catalysed by acetyl-CoA carboxylase, biotin carboxylase subunit: B6259_05545; acetyl-CoA carboxylase carboxyl transferase subunit alpha: B6259_05535; acetyl-CoA carboxylase carboxyl transferase subunit beta: B6259_05540; acetyl-CoA carboxylase biotin carboxyl carrier protein: B6259_05555.
  Fumarate <=> (S)-Malate. (S)-Malate <=> Fumarate + H2O (R01082, EC 4.2.1.2). Catalysed by fumarate hydratase subunit alpha: B6259_07360; fumarate hydratase subunit beta: B6259_07275.
  Acetoacetyl-CoA <=> Acetyl-CoA. 2 Acetyl-CoA <=> CoA + Acetoacetyl-CoA (R00238, EC 2.3.1.9). Catalysed by acetyl-CoA C-acetyltransferase: B6259_06370.
  Acetyl-CoA <=> Pyruvate. 2 Reduced ferredoxin + Acetyl-CoA + CO2 + 2 H+ <=> 2 Oxidized ferredoxin + Pyruvate + CoA (R01196, EC 1.2.7.1). Catalysed by pyruvate-ferredoxin/flavodoxin oxidoreductase: B6259_09140.
  Acetyl-CoA <=> Pyruvate. Pyruvate + CoA + Oxidized flavodoxin <=> Acetyl-CoA + CO2 + Reduced flavodoxin (R10866, EC 1.2.8.1). Catalysed by pyruvate-ferredoxin/flavodoxin oxidoreductase: B6259_09140.
  Pyruvate <=> Phosphoenolpyruvate. ATP + Pyruvate + Orthophosphate <=> AMP + Phosphoenolpyruvate + Diphosphate (R00206, EC 2.7.9.1). Catalysed by pyruvate, orthophosphate dikinase: B6259_00120.
  2-Oxoglutarate <=> Isocitrate. Isocitrate + NADP+ <=> 2-Oxoglutarate + CO2 + NADPH + H+ (R00267, EC 1.1.1.42). Catalysed by isocitrate dehydrogenase: B6259_05810.
  Isocitrate <=> cis-Aconitate. Isocitrate <=> cis-Aconitate + H2O (R01900, EC 4.2.1.3). Catalysed by aconitate hydratase A / 2-methylisocitrate dehydratase: B6259_05800.
  cis-Aconitate <=> Citrate. Citrate <=> cis-Aconitate + H2O (R01325, EC 4.2.1.3). Catalysed by aconitate hydratase A / 2-methylisocitrate dehydratase: B6259_05800.
  Oxaloacetate + Acetyl-CoA <=> Citrate. Citrate + CoA <=> Acetyl-CoA + H2O + Oxaloacetate (R00351, EC 2.3.3.5). Catalysed by 2-methylcitrate synthase: B6259_03360, B6259_09065.
  Isocitrate <=> Oxalosuccinate. Isocitrate + NADP+ <=> Oxalosuccinate + NADPH + H+ (R01899, EC 1.1.1.42). Catalysed by isocitrate dehydrogenase: B6259_05810.
  Oxalosuccinate <=> 2-Oxoglutarate. Oxalosuccinate <=> 2-Oxoglutarate + CO2 (R00268, EC 1.1.1.42). Catalysed by isocitrate dehydrogenase: B6259_05810.
  2-Oxoglutarate <=> L-Glutamate. L-Glutamate + NADP+ + H2O <=> 2-Oxoglutarate + Ammonia + NADPH + H+ (R00248, EC 1.4.1.13, 1.4.1.4). Catalysed by glutamate dehydrogenase (NADP+): B6259_01650; glutamate synthase (NADPH) small chain: B6259_04990.
  Glycine <=> L-Serine. 5,10-Methylenetetrahydrofolate + Glycine + H2O <=> Tetrahydrofolate + L-Serine (R00945, EC 2.1.2.1). Catalysed by glycine hydroxymethyltransferase: glyA (B6259_04210).
  2-Phospho-D-glycerate <=> Phosphoenolpyruvate. 2-Phospho-D-glycerate <=> Phosphoenolpyruvate + H2O (R00658, EC 4.2.1.11). Catalysed by enolase 1/2/3: B6259_04815.
  (3S)-3-Hydroxyadipyl-CoA <=> 3-Oxoadipyl-CoA. (3S)-3-Hydroxyadipyl-CoA + NAD+ <=> 3-Oxoadipyl-CoA + NADH + H+ (R06941, EC 1.1.1.157). Catalysed by 3-hydroxybutyryl-CoA dehydrogenase: B6259_06360.
  Formate + Tetrahydrofolate <=> 10-Formyltetrahydrofolate. Tetrahydrofolate + Formate + ATP <=> ADP + Orthophosphate + 10-Formyltetrahydrofolate (R00943, EC 6.3.4.3). Catalysed by formate--tetrahydrofolate ligase: B6259_03495.
  10-Formyltetrahydrofolate <=> 5,10-Methenyltetrahydrofolate. 5,10-Methenyltetrahydrofolate + H2O <=> 10-Formyltetrahydrofolate + H+ (R01655, EC 3.5.4.9). Catalysed by methylenetetrahydrofolate dehydrogenase (NADP+) / methenyltetrahydrofolate cyclohydrolase: B6259_06175.
  5,10-Methenyltetrahydrofolate <=> 5,10-Methylenetetrahydrofolate. 5,10-Methylenetetrahydrofolate + NADP+ <=> 5,10-Methenyltetrahydrofolate + NADPH (R01220, EC 1.5.1.5). Catalysed by methylenetetrahydrofolate dehydrogenase (NADP+) / methenyltetrahydrofolate cyclohydrolase: B6259_06175.
  5,10-Methylenetetrahydrofolate <=> 5-Methyltetrahydrofolate. 5-Methyltetrahydrofolate + NAD+ <=> 5,10-Methylenetetrahydrofolate + NADH + H+ (R07168, EC 1.5.1.54). Catalysed by methylenetetrahydrofolate reductase (NADH): B6259_03865.
  L-Aspartate <=> 4-Phospho-L-aspartate. ATP + L-Aspartate <=> ADP + 4-Phospho-L-aspartate (R00480, EC 2.7.2.4). Catalysed by aspartate kinase: B6259_04305.
  4-Phospho-L-aspartate <=> L-Aspartate 4-semialdehyde. L-Aspartate 4-semialdehyde + Orthophosphate + NADP+ <=> 4-Phospho-L-aspartate + NADPH + H+ (R02291, EC 1.2.1.11). Catalysed by aspartate-semialdehyde dehydrogenase: B6259_05220.
  D-Fructose 6-phosphate <=> D-Fructose 1,6-bisphosphate. ATP + D-Fructose 6-phosphate <=> ADP + D-Fructose 1,6-bisphosphate (R00756, EC 2.7.1.11). Catalysed by 6-phosphofructokinase 1: B6259_06100; ATP-dependent phosphofructokinase / diphosphate-dependent phosphofructokinase: B6259_07215.
  (Z)-But-2-ene-1,2,3-tricarboxylate <=> (2S,3R)-3-Hydroxybutane-1,2,3-tricarboxylate. (2S,3R)-3-Hydroxybutane-1,2,3-tricarboxylate <=> (Z)-But-2-ene-1,2,3-tricarboxylate + H2O (R04425, EC 4.2.1.99). Catalysed by aconitate hydratase A / 2-methylisocitrate dehydratase: B6259_05800.
  Acetate <=> Acetyl-CoA. ATP + Acetate + CoA <=> ADP + Acetyl-CoA + Orthophosphate (R00229, EC 6.2.1.13). Catalysed by acetate---CoA ligase (ADP-forming) subunit alpha: B6259_02525.
  Acetylene <=> Ethylene. Acetylene + Reduced ferredoxin + 2 H+ + ATP + H2O <=> Ethylene + Oxidized ferredoxin + ADP + Orthophosphate (R05496, EC 1.18.6.1). Catalysed by nitrogenase iron protein NifH: B6259_01920, B6259_01935.
  Pyruvate <=> Phosphoenolpyruvate. ATP + Pyruvate <=> ADP + Phosphoenolpyruvate (R00200, EC 2.7.1.40). Catalysed by pyruvate kinase: B6259_02340.
  Pyruvate <=> Acetyl-CoA. Acetyl-CoA + Formate <=> CoA + Pyruvate (R00212, EC 2.3.1.54). Catalysed by formate C-acetyltransferase: B6259_09910.
  (S)-3-Hydroxybutanoyl-CoA <=> Acetoacetyl-CoA. (S)-3-Hydroxybutanoyl-CoA + NADP+ <=> Acetoacetyl-CoA + NADPH + H+ (R01976, EC 1.1.1.157). Catalysed by 3-hydroxybutyryl-CoA dehydrogenase: B6259_06360.
  Oxaloacetate <=> Phosphoenolpyruvate. GTP + Oxaloacetate <=> GDP + Phosphoenolpyruvate + CO2 (R00431, EC 4.1.1.32). Catalysed by phosphoenolpyruvate carboxykinase (GTP): B6259_09260.
  Oxaloacetate <=> Phosphoenolpyruvate. ITP + Oxaloacetate <=> IDP + Phosphoenolpyruvate + CO2 (R00726, EC 4.1.1.32). Catalysed by phosphoenolpyruvate carboxykinase (GTP): B6259_09260.
  L-Glutamate <=> L-Glutamine. 2 L-Glutamate + NADP+ <=> L-Glutamine + 2-Oxoglutarate + NADPH + H+ (R00114, EC 1.4.1.13). Catalysed by glutamate synthase (NADPH) small chain: B6259_04990.
  L-Glutamate <=> L-Glutamyl-tRNA(Glu). tRNA(Glu) + L-Glutamate + ATP <=> L-Glutamyl-tRNA(Glu) + Diphosphate + AMP (R05578, EC 6.1.1.17). Catalysed by glutamyl-tRNA synthetase: B6259_06375, B6259_06895.
  3-Phospho-D-glycerate <=> 3-Phosphonooxypyruvate. 3-Phospho-D-glycerate + NAD+ <=> 3-Phosphonooxypyruvate + NADH + H+ (R01513, EC 1.1.1.95). Catalysed by D-3-phosphoglycerate dehydrogenase / 2-oxoglutarate reductase: B6259_02175.
  Glycerone phosphate <=> Methylglyoxal. Glycerone phosphate <=> Methylglyoxal + Orthophosphate (R01016, EC 4.2.3.3). Catalysed by methylglyoxal synthase: B6259_00255.
  D-Fructose 6-phosphate <=> D-Fructose 1,6-bisphosphate. Diphosphate + D-Fructose 6-phosphate <=> Orthophosphate + D-Fructose 1,6-bisphosphate (R00764, EC 2.7.1.90). Catalysed by ATP-dependent phosphofructokinase / diphosphate-dependent phosphofructokinase: B6259_07215.
  D-Ribose 5-phosphate <=> 5-Phospho-alpha-D-ribose 1-diphosphate. ATP + D-Ribose 5-phosphate <=> AMP + 5-Phospho-alpha-D-ribose 1-diphosphate (R01049, EC 2.7.6.1). Catalysed by ribose-phosphate pyrophosphokinase: B6259_00130.
  L-Serine <=> O-Acetyl-L-serine. L-Serine + Acetyl-CoA <=> O-Acetyl-L-serine + CoA (R00586, EC 2.3.1.30). Catalysed by serine O-acetyltransferase: B6259_01700.
  Hydrogen sulfide + O-Acetyl-L-serine <=> Acetate + L-Cysteine. O-Acetyl-L-serine + Hydrogen sulfide <=> L-Cysteine + Acetate (R00897, EC 2.5.1.47). Catalysed by cysteine synthase: B6259_08195.
  L-Serine <=> 5,10-Methylenetetrahydromethanopterin. L-Serine + 5,6,7,8-Tetrahydromethanopterin <=> 5,10-Methylenetetrahydromethanopterin + Glycine + H2O (R09099, EC 2.1.2.1). Catalysed by glycine hydroxymethyltransferase: glyA.
  2-Phospho-D-glycerate <=> 3-Phospho-D-glycerate (R01518, EC 5.4.2.12). Catalysed by 2,3-bisphosphoglycerate-independent phosphoglycerate mutase: B6259_09115.
  alpha-D-Glucose 6-phosphate <=> beta-D-Fructose 6-phosphate (R02740, EC 5.3.1.9). Catalysed by glucose-6-phosphate isomerase: B6259_04830.
  L-Aspartate 4-semialdehyde <=> (2S,4S)-4-Hydroxy-2,3,4,5-tetrahydrodipicolinate. L-Aspartate 4-semialdehyde + Pyruvate <=> (2S,4S)-4-Hydroxy-2,3,4,5-tetrahydrodipicolinate + H2O (R10147, EC 4.3.3.7). Catalysed by 4-hydroxy-tetrahydrodipicolinate synthase: B6259_05225.
  Ammonia <=> L-Glutamine. ATP + L-Glutamate + Ammonia <=> ADP + Orthophosphate + L-Glutamine (R00253, EC 6.3.1.2). Catalysed by glutamine synthetase: B6259_06825, B6259_07560.
  3'-Phosphoadenylyl sulfate <=> Adenylyl sulfate. 3'-Phosphoadenylyl sulfate + H2O <=> Adenylyl sulfate + Orthophosphate (R00508, EC 3.1.3.7). Catalysed by bifunctional oligoribonuclease and PAP phosphatase NrnA: B6259_10030.
  Nitrogen <=> Ammonia. 16 ATP + Nitrogen + 8 Reduced ferredoxin + 8 H+ + 16 H2O <=> 16 Orthophosphate + 16 ADP + 8 Oxidized ferredoxin + 2 Ammonia + Hydrogen (R05185, EC 1.18.6.1). Catalysed by nitrogenase iron protein NifH: B6259_01920, B6259_01935.
  D-Glucose 1-phosphate <=> UDP-glucose. UTP + D-Glucose 1-phosphate <=> Diphosphate + UDP-glucose (R00289, EC 2.7.7.9). Catalysed by UTP--glucose-1-phosphate uridylyltransferase: B6259_06470.
  D-Fructose 1-phosphate <=> Glycerone phosphate. D-Fructose 1-phosphate <=> Glycerone phosphate + D-Glyceraldehyde (R02568, EC 4.1.2.13). Catalysed by fructose-bisphosphate aldolase, class II: B6259_00415.
  alpha-D-Glucose <=> beta-D-Glucose (R01602, EC 5.1.3.3). Catalysed by aldose 1-epimerase: B6259_07060.
  beta-D-Glucose <=> beta-D-Glucose 6-phosphate. ATP + beta-D-Glucose <=> ADP + beta-D-Glucose 6-phosphate (R01600, EC 2.7.1.2). Catalysed by glucokinase: B6259_01985, B6259_07055.
  alpha-D-Glucose <=> alpha-D-Glucose 6-phosphate. ATP + alpha-D-Glucose <=> ADP + alpha-D-Glucose 6-phosphate (R01786, EC 2.7.1.2). Catalysed by glucokinase: B6259_01985, B6259_07055.
  D-Glucose 1-phosphate <=> alpha-D-Glucose 6-phosphate (R00959, EC 5.4.2.2). Catalysed by phosphoglucomutase: B6259_01995, B6259_09970.
  Benzoyl phosphate <=> Benzoate. Benzoyl phosphate + H2O <=> Benzoate + Orthophosphate (R01421, EC 3.6.1.7). Catalysed by acylphosphatase: B6259_07785.
  L-Homoserine <=> O-Phospho-L-homoserine. ATP + L-Homoserine <=> ADP + O-Phospho-L-homoserine (R01771, EC 2.7.1.39). Catalysed by homoserine kinase: B6259_04300.
  O-Phospho-L-homoserine <=> L-Threonine. O-Phospho-L-homoserine + H2O <=> L-Threonine + Orthophosphate (R01466, EC 4.2.3.1). Catalysed by threonine synthase: B6259_05070.
  L-Homoserine <=> L-Aspartate 4-semialdehyde. L-Homoserine + NAD+ <=> L-Aspartate 4-semialdehyde + NADH + H+ (R01773, EC 1.1.1.3). Catalysed by homoserine dehydrogenase: B6259_04295.
  L-Homoserine <=> L-Aspartate 4-semialdehyde. L-Homoserine + NADP+ <=> L-Aspartate 4-semialdehyde + NADPH + H+ (R01775, EC 1.1.1.3). Catalysed by homoserine dehydrogenase: B6259_04295.
  L-Homoserine <=> O-Succinyl-L-homoserine. Succinyl-CoA + L-Homoserine <=> CoA + O-Succinyl-L-homoserine (R01777, EC 2.3.1.46). Catalysed by homoserine O-succinyltransferase/O-acetyltransferase: B6259_06635.
  (S)-Lactate <=> Pyruvate. (S)-Lactate + NAD+ <=> Pyruvate + NADH + H+ (R00703, EC 1.1.1.27). Catalysed by L-lactate dehydrogenase: B6259_09855.
  N-Succinyl-LL-2,6-diaminoheptanedioate <=> LL-2,6-Diaminoheptanedioate. N-Succinyl-LL-2,6-diaminoheptanedioate + H2O <=> Succinate + LL-2,6-Diaminoheptanedioate (R02734, EC 3.5.1.18). Catalysed by succinyl-diaminopimelate desuccinylase: B6259_08130.
  LL-2,6-Diaminoheptanedioate <=> meso-2,6-Diaminoheptanedioate (R02735, EC 5.1.1.7). Catalysed by diaminopimelate epimerase: B6259_04050.
  meso-2,6-Diaminoheptanedioate <=> L-Lysine. meso-2,6-Diaminoheptanedioate <=> L-Lysine + CO2 (R00451, EC 4.1.1.20). Catalysed by diaminopimelate decarboxylase: B6259_05105.
  L-Fuculose 1-phosphate <=> (S)-Lactaldehyde + Glycerone phosphate. L-Fuculose 1-phosphate <=> Glycerone phosphate + (S)-Lactaldehyde (R02262, EC 4.1.2.17). Catalysed by L-fuculose-phosphate aldolase: B6259_05885.
  D-Fructose <=> D-Fructose 1-phosphate. Protein N(pi)-phospho-L-histidine + D-Fructose <=> Protein histidine + D-Fructose 1-phosphate (R03232, EC 2.7.1.202). Catalysed by fructose PTS system EIIBC or EIIC component: B6259_00095, B6259_00855, B6259_09705.
  D-Allose 6-phosphate <=> D-Allulose 6-phosphate (R09030, EC 5.3.1.6). Catalysed by ribose 5-phosphate isomerase B: B6259_03510.
  O-Phospho-L-serine <=> 3-Phosphonooxypyruvate. O-Phospho-L-serine + 2-Oxoglutarate <=> 3-Phosphonooxypyruvate + L-Glutamate (R04173, EC 2.6.1.52). Catalysed by phosphoserine aminotransferase: B6259_02170.
  2,3,4,5-Tetrahydrodipicolinate <=> (2S,4S)-4-Hydroxy-2,3,4,5-tetrahydrodipicolinate. 2,3,4,5-Tetrahydrodipicolinate + NAD+ + H2O <=> (2S,4S)-4-Hydroxy-2,3,4,5-tetrahydrodipicolinate + NADH + H+ (R04198, EC 1.17.1.8). Catalysed by 4-hydroxy-tetrahydrodipicolinate reductase: B6259_05230.
  2,3,4,5-Tetrahydrodipicolinate <=> (2S,4S)-4-Hydroxy-2,3,4,5-tetrahydrodipicolinate. 2,3,4,5-Tetrahydrodipicolinate + NADP+ + H2O <=> (2S,4S)-4-Hydroxy-2,3,4,5-tetrahydrodipicolinate + NADPH + H+ (R04199, EC 1.17.1.8). Catalysed by 4-hydroxy-tetrahydrodipicolinate reductase: B6259_05230.
  N-Succinyl-LL-2,6-diaminoheptanedioate <=> N-Succinyl-2-L-amino-6-oxoheptanedioate. N-Succinyl-LL-2,6-diaminoheptanedioate + 2-Oxoglutarate <=> N-Succinyl-2-L-amino-6-oxoheptanedioate + L-Glutamate (R04475, EC 2.6.1.17). Catalysed by acetylornithine/N-succinyldiaminopimelate aminotransferase: B6259_00730.

Modules complete in this genome:
  Phosphate acetyltransferase-acetate kinase pathway, acetyl-CoA => acetate (M00579)
